One subsystem of AGORA 1.03 Pseudomonas aeruginosa NCGM2.S1, a genome-scale metabolic model of Pseudomonas aeruginosa NCGM2.S1: 18 reactions and 17 genes.

reaction | equation | compartment | EC | gene rule | PMID
L-aspartate oxidase | L-aspartate(1-) + H2O + O2 => Hydrogen peroxide + Ammonium + Oxaloacetate | cytosol | 1.4.3.16, 1.4.3.2 | 1089456.5.peg.1476 | -
L-aspartate oxidase | L-aspartate(1-) + Fumarate => H+ + Iminoaspartate + Succinate | cytosol | 1.5.99 | - | -
quinolinate synthase | Dihydroxyacetone phosphate + Iminoaspartate => 2 H2O + phosphate + quinolinate(2-) | cytosol | 2.5.1.72 | 1089456.5.peg.1839 | -
Nicotinate-Nucleotide Diphosphorylase (Carboxylating) | 2 H+ + 5-Phospho-alpha-D-ribose 1-diphosphate + quinolinate(2-) => CO2 + Nicotinate D-ribonucleotide + Diphosphate | cytosol | 2.4.2.19 | 1089456.5.peg.1067 | -
Nicotinate-Nucleotide Adenylyltransferase | ATP + H+ + Nicotinate D-ribonucleotide => Deamino-NAD+ + Diphosphate | cytosol | 2.7.7.1, 2.7.7.18 | 1089456.5.peg.5189 or 1089456.5.peg.610 | -
NAD synthase (nh3) | ATP + Deamino-NAD+ + Ammonium => AMP + H+ + NAD+ + Diphosphate | cytosol | 6.3.1.5, 6.3.5.1 | 1089456.5.peg.607 | -
NAD Synthase (Glutamine-Hydrolysing) | ATP + Deamino-NAD+ + L-glutamine + H2O => AMP + L-glutamate(1-) + H+ + NAD+ + Diphosphate | cytosol | 6.3.5.1 | - | -
Nicotinate-nucleotide dimethylbenzimidazole phosphoribosyltransferase | 5,6-Dimethylbenzimidazole + Nicotinate D-ribonucleotide => N1-(5-Phospho-alpha-D-ribosyl)-5,6-dimethylbenzimidazole + H+ + Nicotinate | cytosol | 2.4.2.21 | 1089456.5.peg.2144 | -
NAPRTase | H+ + Nicotinate + 5-Phospho-alpha-D-ribose 1-diphosphate => Nicotinate D-ribonucleotide + Diphosphate | cytosol | 2.4.2.11 | 1089456.5.peg.1220 or 1089456.5.peg.608 | -
nucleotide phosphatase | H+ + Nicotinate + alpha-D-Ribose 1-phosphate <=> Nicotinate D-ribonucleoside + phosphate | cytosol | 2.4.2.1 | 1089456.5.peg.300 | -
L-aspartate oxidase | L-aspartate(1-) + O2 => Hydrogen peroxide + H+ + Iminoaspartate | cytosol | 1.4.3.16 | 1089456.5.peg.1476 | -
NAD Kinase | ATP + NAD+ => ADP + H+ + NADP+ | cytosol | 2.7.1.23 | 1089456.5.peg.4196 | -
NAD kinase (dTTP) | dTTP + NAD+ => dTDP + H+ + NADP+ | cytosol | 2.7.1.23 | 1089456.5.peg.4196 | -
NMN phosphatase | ADP + H+ + NMN => ATP + N-Ribosylnicotinamide | cytosol | - | 1089456.5.peg.2856 | -
Purine-Nucleoside Phosphorylase | phosphate + N-Ribosylnicotinamide <=> H+ + Nicotinamide + alpha-D-Ribose 1-phosphate | cytosol | 2.4.2, 2.4.2.1 | 1089456.5.peg.300 | -
nicotinamidase | H2O + Nicotinamide => Nicotinate + Ammonium | cytosol | 3.5.1.19 | 1089456.5.peg.609 | -
NAD(P) transhydrogenase (B-specific) | NAD+ + NADPH <=> NADH + NADP+ | cytosol | - | (1089456.5.peg.207 or 1089456.5.peg.208) or 1089456.5.peg.209 or 1089456.5.peg.4097 | -
NAD(P) transhydrogenase | 2 H+ [extracellular space] + NADH [cytosol] + NADP+ [cytosol] => 2 H+ [cytosol] + NAD+ [cytosol] + NADPH [cytosol] | several | 1.6.1.1 | (1089456.5.peg.209 and (1089456.5.peg.207 or 1089456.5.peg.208)) or 1089456.5.peg.4097 | -

Genes: 1089456.5.peg.1476, 1089456.5.peg.4196, 1089456.5.peg.607, 1089456.5.peg.1220, 1089456.5.peg.608, 1089456.5.peg.2856, 1089456.5.peg.609, 1089456.5.peg.5189, 1089456.5.peg.610, 1089456.5.peg.2144, 1089456.5.peg.1067, 1089456.5.peg.300, 1089456.5.peg.1839, 1089456.5.peg.207, 1089456.5.peg.208, 1089456.5.peg.209, 1089456.5.peg.4097

Subsystem: NAD metabolism